Linoleic acid metabolism in Erwinia pyrifoliae (strain Ep1/96)
Subsystem of Path2Models BMID000000140270, a genome-scale metabolic model of Erwinia pyrifoliae (strain Ep1/96). It holds 1 reaction and 1 gene.
The model assigns no subsystems; reactions are grouped by the KEGG pathway of their KEGG reaction, so a group may be only a fragment of its pathway. Arrows are two-way because the pipeline did not curate directions.

1. Phosphatidylcholine 2-acylhydrolase, EC 3.1.1.4
   linoleate + 1-acylglycerophosphocholine <=> a 1,2-diacyl-sn-glycero-3-phosphocholine + H2O  (intracellular)
   Genes: EpC_02100
   KEGG R07064